# Cardiolipin Biosynthesis CL(18:0/20:2(11Z,14Z)/18:4(6Z,9Z,12Z,15Z)/22:5(7Z,10Z,13Z,16Z,19Z)) (SMP0650984)

Organism: Rattus norvegicus
Category: Metabolite Pathway / Metabolic

## Summary
Cardiolipin (CL) is an important component of the inner mitochondrial membrane where it constitutes about 20% of the total lipid composition. It is essential for the optimal function of numerous enzymes that are involved in mitochondrial energy metabolism (Wikipedia). Cardiolipin biosynthesis occurs mainly in the mitochondria, but there also exists an alternative synthesis route for CDP-diacylglycerol that takes place in the endoplasmic reticulum. This second route may supplement this pathway. All membrane-localized enzymes are coloured dark green in the image. First, dihydroxyacetone phosphate (or glycerone phosphate) from glycolysis is used by the cytosolic enzyme glycerol-3-phosphate dehydrogenase [NAD(+)] to synthesize sn-glycerol 3-phosphate. Second, the mitochondrial outer membrane enzyme glycerol-3-phosphate acyltransferase esterifies an acyl-group to the sn-1 position of sn-glycerol 3-phosphate to form 1-acyl-sn-glycerol 3-phosphate (lysophosphatidic acid or LPA). Third, the enzyme 1-acyl-sn-glycerol-3-phosphate acyltransferase converts LPA into phosphatidic acid (PA or 1,2-diacyl-sn-glycerol 3-phosphate) by esterifying an acyl-group to the sn-2 position of the glycerol backbone. PA is then transferred to the inner mitochondrial membrane to continue cardiolipin synthesis. Fourth, magnesium-dependent phosphatidate cytidylyltransferase catalyzes the conversion of PA into CDP-diacylglycerol. Fifth, CDP-diacylglycerol--glycerol-3-phosphate 3-phosphatidyltransferase synthesizes phosphatidylglycerophosphate (PGP). Sixth, phosphatidylglycerophosphatase and protein-tyrosine phosphatase dephosphorylates PGP to form phosphatidylglycerol (PG). Last, cardiolipin synthase catalyzes the synthesis of cardiolipin by transferring a phosphatidyl group from a second CDP-diacylglycerol to PG. It requires a divalent metal cation cofactor.

## References
PMID 15057822, PMID 22673903, PMID 15489334, PMID 15632090